One subsystem of Path2Models BMID000000141004, a genome-scale metabolic model of Corynebacterium pseudotuberculosis P54B96: 6 reactions and 4 genes.
The model assigns no subsystems; reactions are grouped by the KEGG pathway of their KEGG reaction, so a group may be only a fragment of its pathway. Arrows are two-way because the pipeline did not curate directions.

reaction | equation | compartment | EC | gene rule | PMID
Hydrogen selenide:NADP+ oxidoreductase | 2 H(+) + 3 H2O + 3 NADP(+) + hydrogen selenide <-> 5 H(+) + selenous acid + 3 NADPH | intracellular | 1.8.1.2, 1.8.1.9 | CpP54B96_2134 | -
Selenomethionine:tRNAMet ligase (AMP-forming) | diphosphate(3-) + AMP + Sem-tRNA(Met) <-> L-selenomethionine + ATP + tRNA(Met) | intracellular | 6.1.1.10 | CpP54B96_0690 | -
5-methyltetrahydropteroyltri-L-glutamate:L-selenohomocysteine Se-methyltransferase | 5 H(+) + L-selenomethionine + tetrahydropteroyltri-L-glutamate(4-) <-> 5 H(+) + selenohomocysteine + 5-methyltetrahydropteroyltri-L-glutamate(4-) | intracellular | 2.1.1.13, 2.1.1.14 | CpP54B96_1066 | -
L-selenocysteine selenide-lyase (L-alanine-forming) | H(+) + L-alanine zwitterion + an oxidized electron acceptor + hydrogen selenide <-> AH2 + L-selenocysteine zwitterion | intracellular | 4.4.1.16 | CpP54B96_1107 | -
Se-methyl-L-selenocysteine methaneselenol-lyase (deaminating; pyruvate-forming) | H2O + Se-methyl-L-selenocysteine zwitterion <-> NH4(+) + pyruvate + methylselenol | intracellular | 4.4.1.16 | CpP54B96_1107 | -
methaneselenol:NADP+ oxidoreductase | 2 H2O + 2 NADP(+) + methylselenol <-> 2 H(+) + Methylselenic acid + 2 NADPH | intracellular | 1.8.1.9 | CpP54B96_2134 | -

Subsystem: Selenocompound metabolism